Pyruvate metabolism in Acinetobacter baumannii strain 470.1574
Subsystem of iCN718 strain model 470.1574, a genome-scale metabolic model of Acinetobacter baumannii strain 470.1574. It holds 19 reactions and 25 genes.

- L-Malate + NAD+ => CO2 + NADH + Pyruvate in the cytosol. Malic enzyme (NAD) (EC 1.1.1.38, 1.1.1.39), encoded by ABAYE3731 or ABAYE1138.
- ATP C10H12N5O13P3 + H2O + Pyruvate => AMP C10H12N5O7P + 2 H+ + Phosphoenolpyruvate + Phosphate in the cytosol. Phosphoenolpyruvate synthase (EC 2.7.9.2), encoded by ABAYE1391.
- CO2 + H2O + Phosphoenolpyruvate => H+ + Oxaloacetate + Phosphate in the cytosol. Phosphoenolpyruvate carboxylase (EC 4.1.1.31), encoded by ABAYE0028.
- GTP C10H12N5O14P3 + Oxaloacetate <=> CO2 + GDP C10H12N5O11P2 + Phosphoenolpyruvate in the cytosol. Phosphoenolpyruvate carboxykinase (GTP) (EC 4.1.1.32), encoded by ABAYE0818.
- ITP C10H11N4O14P3 + Oxaloacetate <=> CO2 + IDP C10H11N4O11P2 + Phosphoenolpyruvate in the cytosol. ITPOXAL, no gene assigned.
- D-Lactate + NAD+ <=> H+ + NADH + Pyruvate in the cytosol. D-lactate dehydrogenase (EC 1.1.1.28), encoded by ABAYE3796.
- L-Lactate + NAD+ <=> H+ + NADH + Pyruvate in the cytosol. L-lactate dehydrogenase (EC 1.1.1.27), encoded by lldD.
- CO2 + Pyruvate <=> Enol-oxaloacetate in the cytosol. L24DC, encoded by ABAYE1027.
- L-Malate + NADP+ => CO2 + NADPH + Pyruvate in the cytosol. Malic enzyme (NADP) (EC 1.1.1.40), encoded by ABAYE3731 or ABAYE1138.
- FAD + L-Malate => FADH2 + Oxaloacetate in the cytosol. (S)-Malate:(acceptor) oxidoreductase (EC 1.1.5.4), encoded by ABAYE2869.
- Acetaldehyde + H2O + NADP+ <=> Acetate + 2 H+ + NADPH in the cytosol. Aldehyde dehydrogenase (acetaldehyde, NADP) (EC 1.2.1.-, 1.2.1.4, 1.2.1.5), encoded by ABAYE1028 or ABAYE1460.
- Acetate + ATP C10H12N5O13P3 <=> Acetyl phosphate + ADP C10H12N5O10P2 in the cytosol. Acetate kinase (EC 2.7.2.1, 2.7.2.15), encoded by ABAYE3282.
- Acetyl-CoA + Phosphate <=> Acetyl phosphate + CoA in the cytosol. Phosphotransacetylase (EC 2.3.1.8), encoded by ABAYE1138 or ABAYE3283.
- Acetate + ATP C10H12N5O13P3 <=> Acetyl-adenylate + Diphosphate in the cytosol. AADb, encoded by ABAYE0179 or ABAYE1413 or ABAYE3766.
- Acetyl-adenylate + CoA <=> Acetyl-CoA + AMP C10H12N5O7P in the cytosol. AADa, encoded by ABAYE0179 or ABAYE1413 or ABAYE3766.
- 2 Acetyl-CoA => Acetoacetyl-CoA + CoA in the cytosol. Acetyl-CoA C-acetyltransferase (EC 2.3.1.9), encoded by ABAYE0629 or ABAYE0638 or ABAYE1916.
- Hydroxy ethyl Thiamin diphosphate + Lipoamide C8H15NOS2 <=> S-Acetyldihydrolipoamide + Thiamine diphosphate in the cytosol. 2-alpha-Hydroxyethylthiamine diphosphate lipoamide, encoded by ABAYE0157 or (ABAYE1947 or ABAYE1948).
- Reduced glutathione + Methylglyoxal <=> (R)-S-Lactoylglutathione in the cytosol. Lactoylglutathione lyase (EC 4.4.1.5), encoded by ABAYE1052.
- H2O + (R)-S-Lactoylglutathione => Reduced glutathione + H+ + D-Lactate in the cytosol. Hydroxyacylglutathione hydrolase (EC 3.1.2.6), encoded by ABAYE1362 or ABAYE1940.